Fatty acid elongation in Latilactobacillus sakei
Subsystem of Lactobacillus sakei strain FAM18311 (Tjmoutinho/Lactobacillus), a genome-scale metabolic model of Latilactobacillus sakei. It holds 6 reactions and 1 gene.
The model file names no subsystems; reactions are grouped by the subsystem or pathway that their identifiers have in BiGG, VMH, KEGG or MetaCyc, so a group may be only a fragment of its pathway.

reaction | equation | compartment | EC | gene rule | PMID
Hexanoyl-CoA:acetyl-CoA C-acyltransferase | Acetyl-CoA + Hexanoyl-CoA <-> CoA + 3-Oxooctanoyl-CoA | cytosol | 2.3.1.16 | 1599__SBML_DOT8SBML_DOT__peg_._1559 | -
Octanoyl-CoA:acetyl-CoA C-acyltransferase | Acetyl-CoA + Octanoyl-CoA <-> CoA + 3-Oxodecanoyl-CoA | cytosol | 2.3.1.16 | 1599__SBML_DOT8SBML_DOT__peg_._1559 | -
myristoyl-CoA:acetylCoA C-myristoyltransferase | Acetyl-CoA + Myristoyl-CoA <-> CoA + 3-Oxopalmitoyl-CoA | cytosol | 2.3.1.155, 2.3.1.16 | 1599__SBML_DOT8SBML_DOT__peg_._1559 | -
Decanoyl-CoA:acetyl-CoA C-acyltransferase | Acetyl-CoA + Decanoyl-CoA <-> CoA + 3-Oxododecanoyl-CoA | cytosol | 2.3.1.16 | 1599__SBML_DOT8SBML_DOT__peg_._1559 | -
butanoyl-CoA:acetyl-CoA C-butanoyltransferase | Acetyl-CoA + Butyryl-CoA <-> CoA + 3-Oxohexanoyl-CoA | cytosol | 2.3.1.16, 2.3.1.9 | 1599__SBML_DOT8SBML_DOT__peg_._1559 or 1599__SBML_DOT8SBML_DOT__peg_._1559 | -
Lauroyl-CoA:acetyl-CoA C-acyltransferase | Acetyl-CoA + Lauroyl-CoA <-> CoA + 3-Oxotetradecanoyl-CoA | cytosol | 2.3.1.16 | 1599__SBML_DOT8SBML_DOT__peg_._1559 | -